One subsystem of Path2Models BMID000000140313, a genome-scale metabolic model of Streptomyces bingchenggensis (strain BCW-1): 2 reactions and 5 genes.
The model assigns no subsystems; reactions are grouped by the KEGG pathway of their KEGG reaction, so a group may be only a fragment of its pathway. Arrows are two-way because the pipeline did not curate directions.

- 2-oxoglutarate + L-tyrosine zwitterion ⇌ 3-(4-hydroxyphenyl)pyruvate + L-glutamate in the intracellular. L-tyrosine:2-oxoglutarate aminotransferase (EC 2.6.1.1, 2.6.1.5, 2.6.1.57, 2.6.1.9), encoded by SBI_05317 or SBI_07908 or SBI_08138.
- prephenate + NAD(+) ⇌ NADH(2-) + CO(2) + 3-(4-hydroxyphenyl)pyruvate in the intracellular. Prephenate:NAD+ oxidoreductase(decarboxylating) (EC 1.3.1.12, 1.3.1.43, 1.3.1.52), encoded by SBI_08245 or MetaCyc_GHKA_8326_MONOMER.

Subsystem: Novobiocin biosynthesis